Tryptophan metabolism in Legionella steelei
Subsystem of 947033.5 (emmamglass/ProbioticsAndWomensHealth), a genome-scale metabolic model of Legionella steelei. It holds 14 reactions and 18 genes.
The model file names no subsystems; reactions are grouped by the subsystem or pathway that their identifiers have in BiGG, VMH, KEGG or MetaCyc, so a group may be only a fragment of its pathway.
Identifiers like lha:LHA_1651 are KEGG genes, often of other species, which seem to stand in for this genome's matching genes.

reaction | equation | compartment | EC | gene rule | PMID
rxn38702_c: Indole Acetamide Hydrolase | Indole-3-acetamide + H2O → Indoleacetate + NH3 | cytosol | 3.5.1.4 | lha:LHA_1651 or ahs:AHALO_2666 or lagg:B0E33_10030 or vei:Veis_0353 or lcj:NCTC11976_01805 or lcj:NCTC11976_02304 or fbt:D770_25305 | -
rxn31901_c: Indole-3-acetaldehyde:NAD+ oxidoreductase | Indoleacetaldehyde + H2O + NAD ⇌ NADH + 2 H+ + Indoleacetate | cytosol | 1.2.1.3 | sld:T261_0279 or lcj:NCTC11976_03022 or lcj:NCTC11976_02015 or six:BSY16_73 | -
rxn38356_c: 3-Indoleacetonitrile aminohydrolase | 3-Indoleacetonitrile + 2 H2O ⇌ NH3 + Indoleacetate | cytosol | 3.5.5.1 | dar:Daro_3329 | -
rxn34212_c: Arylformamidase | N-Formylkynurenine + H2O ⇌ Formate + H+ + L-Kynurenine | cytosol | 3.5.1.9 | csb:CLSA_c32120 | -
rxn03362_c: Aryl-formylamine amidohydrolase | 5-Hydroxy-N-formylkynurenine + H2O ⇌ 5-Hydroxykynurenine + Formate + H+ | cytosol | 3.5.1.9 | csb:CLSA_c32120 | -
rxn00729_c: N-Formylanthranilate amidohydrolase | Formylanthranilate + H2O ⇌ Formate + H+ + Anthranilate | cytosol | 3.5.1.9 | csb:CLSA_c32120 | -
rxn01438_c: L-Kynurenine,NADPH:oxygen oxidoreductase (3-hydroxylating) | O2 + L-Kynurenine + NADPH + H+ → 3-Hydroxy-L-kynurenine + H2O + NADP | cytosol | 1.14.13.9 | lcj:NCTC11976_00128 | -
rxn01930_c: 3-Hydroxy-L-kynurenine hydrolase | H2O + 3-Hydroxy-L-kynurenine → L-Alanine + H+ + 3-Hydroxyanthranilate | cytosol | 3.7.1.3 | lcj:NCTC11976_01792 | -
rxn11962_c: Hydorogen-peroxide:hydrogen-peroxide oxidoreductase | 2 3-Hydroxyanthranilate + 4 O2 → 2 O2- + Cinnavalininate + 2 H2O2 + 2 H+ | cytosol | 1.11.1.21, 1.11.1.6 | lpf:lpl2313 | -
rxn00728_c: L-Kynurenine hydrolase | L-Kynurenine + H2O → L-Alanine + H+ + Anthranilate | cytosol | 3.7.1.3 | lcj:NCTC11976_01792 | -
rxn02767_c: Formylkynurenine hydrolase | H2O + N-Formylkynurenine → L-Alanine + H+ + Formylanthranilate | cytosol | 3.7.1.3 | lcj:NCTC11976_01792 | -
rxn33618_c: 2-Oxoadipate Dehydrogenase Complex | 2-Oxoadipate + NAD + CoA ⇌ NADH + CO2 + Glutaryl-CoA | cytosol | 1.2.4.2, 1.8.1.4, 2.3.1.61 | lcj:NCTC11976_00214 | -
rxn02743_c: 2-Aminomuconate Aminohydrolase | o-Aminomuconate + H2O → 4-Oxalocrotonate + NH3 | cytosol | 3.5.99.5 | dye:EO087_08405 | -
rxn33432_c: 5-Hydroxyindoleacetaldehyde:NAD+ oxidoreductase | 5-Hydroxyindoleacetaldehyde + H2O + NAD ⇌ 5-Hydroxyindoleacetate + NADH + 2 H+ | cytosol | 1.2.1.3 | sld:T261_0279 or lcj:NCTC11976_03022 or lcj:NCTC11976_02015 or six:BSY16_73 | -